Path2Models BMID000000141112: Bisphenol degradation
Organism: Pyrobaculum islandicum (strain DSM 4184 / JCM 9189)
1 reaction and 1 gene.
The model assigns no subsystems; reactions are grouped by the KEGG pathway of their KEGG reaction, so a group may be only a fragment of its pathway. Arrows are two-way because the pipeline did not curate directions.

reaction | equation | compartment | EC | gene rule | PMID
MNXR16972_i: R06891 | H(+) + NADH(2-) + 4'-hydroxyacetophenone ⇌ 4-(1-hydroxyethyl)phenol + NAD(+) | intracellular | 1.1.1.- | PISL_RS02545 [Pisl_0496] | -